AGORA2 Escherichia coli TW00353: NAD metabolism
Organism: Escherichia coli TW00353
18 reactions and 16 genes.

1. L-aspartate oxidase (ASPO1), EC 1.4.3.16
   L-aspartate + Water + O2 → Hydrogen peroxide + Ammonium + Oxaloacetate  (cytosol)
   Genes: BD92_RS09545

2. L-aspartate oxidase (ASPO5), EC 1.4.3.16
   L-aspartate + Fumarate → proton + Iminoaspartate + Succinate  (cytosol)

3. quinolinate synthase (QULNS), EC 4.1.99.-
   Dihydroxyacetone phosphate + Iminoaspartate → 2 Water + hydrogenphosphate + quinolinate(2-)  (cytosol)
   Genes: 1005564.3.912.peg

4. Nicotinate-Nucleotide Diphosphorylase (Carboxylating) (NNDPR), EC 2.4.2.19
   2 proton + 5-Phospho-alpha-D-ribose 1-diphosphate + quinolinate(2-) → Carbon dioxide + Nicotinate D-ribonucleotide + Diphosphate  (cytosol)
   Genes: 1005564.3.272.peg

5. Nicotinate-Nucleotide Adenylyltransferase (NNATr), EC 2.7.7.1, 2.7.7.18
   ATP + proton + Nicotinate D-ribonucleotide → Deamino-NAD+ + Diphosphate  (cytosol)
   Genes: 1005564.3.810.peg

6. NAD synthase (nh3) (NADS1), EC 6.3.1.5, 6.3.5.1
   ATP + Deamino-NAD+ + Ammonium → AMP + proton + Nicotinamide adenine dinucleotide + Diphosphate  (cytosol)
   Genes: 1005564.3.2053.peg

7. Nicotinate-nucleotide dimethylbenzimidazole phosphoribosyltransferase (NNDMBRT), EC 2.4.2.21
   5,6-Dimethylbenzimidazole + Nicotinate D-ribonucleotide → N1-(5-Phospho-alpha-D-ribosyl)-5,6-dimethylbenzimidazole + proton + Nicotinate  (cytosol)
   Genes: BD92_RS12535

8. NAPRTase (NAPRT), EC 2.4.2.11
   proton + Nicotinate + 5-Phospho-alpha-D-ribose 1-diphosphate → Nicotinate D-ribonucleotide + Diphosphate  (cytosol)
   Genes: BD92_RS17875

9. Nicotinate D-Ribonucleotide Phosphohydrolase (NT5C), EC 3.1.3.-, 3.1.3.5
   Water + Nicotinate D-ribonucleotide → Nicotinate D-ribonucleoside + hydrogenphosphate  (cytosol)
   Genes: BD92_RS20105

10. nucleotide phosphatase (NP1_r), EC 2.4.2.1
   proton + Nicotinate + alpha-D-Ribose 1-phosphate ⇌ Nicotinate D-ribonucleoside + hydrogenphosphate  (cytosol)
   Genes: BD92_RS00640

11. L-aspartate oxidase (ASPO6), EC 1.4.3.16
   L-aspartate + O2 → Hydrogen peroxide + proton + Iminoaspartate  (cytosol)
   Genes: 1005564.3.2963.peg

12. NAD Kinase (NADK), EC 2.7.1.23
   ATP + Nicotinamide adenine dinucleotide → ADP + proton + Nicotinamide adenine dinucleotide phosphate  (cytosol)
   Genes: BD92_RS09375

13. NAD kinase (dTTP) (NADK2), EC 2.7.1.23
   dTTP + Nicotinamide adenine dinucleotide → dTDP + proton + Nicotinamide adenine dinucleotide phosphate  (cytosol)
   Genes: BD92_RS09375

14. nicotinamide-nucleotide adenylyltransferase (NMNAT), EC 2.7.7.1, 2.7.7.18
   ATP + proton + NMN → Nicotinamide adenine dinucleotide + Diphosphate  (cytosol)
   Genes: BD92_RS00610

15. NMN phosphatase (NMNPH), EC 3.1.3.2
   ADP + proton + NMN → ATP + N-Ribosylnicotinamide  (cytosol)
   Genes: BD92_RS00610

16. Purine-Nucleoside Phosphorylase (PNP), EC 2.4.2.-, 2.4.2.1
   hydrogenphosphate + N-Ribosylnicotinamide ⇌ proton + Nicotinamide + alpha-D-Ribose 1-phosphate  (cytosol)
   Genes: BD92_RS00640

17. nicotinamidase (NNAM), EC 3.5.1.19
   Water + Nicotinamide → Nicotinate + Ammonium  (cytosol)
   Genes: BD92_RS13645

18. NAD(P) transhydrogenase (B-specific) (THD1), EC 1.6.1.1
   Nicotinamide adenine dinucleotide + Nicotinamide adenine dinucleotide phosphate - reduced ⇌ Nicotinamide adenine dinucleotide - reduced + Nicotinamide adenine dinucleotide phosphate  (cytosol)
   Genes: BD92_RS02425 or BD92_RS14460 or BD92_RS14465